Citric acid cycle in Streptococcus mutans TCI 242
Subsystem of AGORA2 Streptococcus mutans TCI 242, a genome-scale metabolic model of Streptococcus mutans TCI 242, version 2.01. It holds 12 reactions and 13 genes.

- Citrate ⇌ cis-Aconitate + H2O in the cytosol. aconitase (half-reaction A, Citrate hydro-lyase) (EC 4.2.1.3), encoded by (WP_002261871.1 or KAM_RS0102980) and unknown gene. MetaNetX MNXR443.
- cis-Aconitate + H2O ⇌ Isocitrate in the cytosol. aconitase (half-reaction B, Isocitrate hydro-lyase) (EC 4.2.1.3), encoded by (KAM_RS0102980 or WP_002261871.1) and unknown gene. MetaNetX MNXR30609.
- Isocitrate + NAD+ ⇌ 2-Oxoglutarate + CO2 + NADH in the cytosol. isocitrate dehydrogenase NAD (EC 1.1.1.41), no gene assigned. MetaNetX MNXR31728.
- Isocitrate + NADP+ ⇌ 2-Oxoglutarate + CO2 + NADPH in the cytosol. isocitrate dehydrogenase (NADP) (EC 1.1.1.42), no gene assigned.
- Citrate → Acetate + Oxaloacetate in the cytosol. Citrate Lyase (EC 4.1.3.6), encoded by KAM_RS0104555 or KAM_RS0104560 or KAM_RS0104550. Rhea 10763; KEGG R00362; MetaNetX MNXR96731.
- L-malate + NAD+ ⇌ H+ + NADH + Oxaloacetate in the cytosol. Malate Dehydrogenase (EC 1.1.1.299, 1.1.1.37), encoded by WP_002263594.1 or WP_002263594.1. Rhea 21435; KEGG R00342; MetaNetX MNXR101439.
- ITP(3-) + Oxaloacetate → CO2 + IDP(3-) + Phosphoenolpyruvate in the cytosol. ITP oxaloacetate carboxy lyase adding ITP phosphoenolpyruvate forming, irreversible, encoded by KAM_RS0104815 or coaC.
- Citrate + CoA + H+ ⇌ Acetyl-CoA + H2O + Oxaloacetate in the cytosol. Oxaloacetate synthase, reversible (EC 2.3.3.1, 2.3.3.3, 4.1.3.7), encoded by KAM_RS0102985 or (KAM_RS0106225 or I6L88_RS02730). MetaNetX MNXR1298.
- ATP + Oxaloacetate → ADP + CO2 + Phosphoenolpyruvate in the cytosol. phosphoenolpyruvate carboxykinase (EC 4.1.1.49), encoded by KAM_RS0106245.
- 2-Demethylmenaquinol 8 + Fumarate → 2-Demethylmenaquinone 8 + Succinate in the cytosol. fumarate reductase (EC 1.3.99.1), no gene assigned. MetaNetX MNXR69006.
- Fumarate + Ubiquinol-8 → Ubiquinone-8 + Succinate in the cytosol. fumarate reductase (EC 1.3.99.1), no gene assigned.
- L-malate + NAD+ → CO2 + NADH + Pyruvate in the cytosol. malic enzyme (NAD) (EC 1.1.1.38), encoded by KAM_RS0100615. MetaNetX MNXR3470.